Histidine metabolism in Limosilactobacillus reuteri
Subsystem of Lactobacillus reuteri strain 107e (Tjmoutinho/Lactobacillus), a genome-scale metabolic model of Limosilactobacillus reuteri. It holds 4 reactions and 4 genes.
The model file names no subsystems; reactions are grouped by the subsystem or pathway that their identifiers have in BiGG, VMH, KEGG or MetaCyc, so a group may be only a fragment of its pathway.

1. beta-Alanyl-N(pai)-methyl-L-histidine hydrolase, EC 3.4.13.20, 3.4.13.5
   H2O + Anserine <=> beta-Alanine + 1-Methylhistidine  (cytosol)
   Genes: 1598_._336_._peg_._1118

2. N-Formimino-L-glutamate formiminohydrolase, EC 3.5.3.8
   L-Glutamate + Formamide => H2O + N-Formimino-L-glutamate  (cytosol)
   Genes: 1598_._336_._peg_._576

3. 5-Formiminotetrahydrofolate:L-glutamate N-formiminotransferase, EC 2.1.2.5
   L-Glutamate + 5-Formiminotetrahydrofolate <=> Tetrahydrofolate + N-Formimino-L-glutamate  (cytosol)
   Genes: 1598_._336_._peg_._2255

4. D-erythro-1-(Imidazol-4-yl)glycerol 3-phosphate hydro-lyase, EC 4.2.1.19
   D-erythro-imidazol-glycerol-phosphate => H2O + imidazole acetol-phosphate  (cytosol)
   Genes: 1598_._336_._peg_._1459

Genes: 1598_._336_._peg_._1118, 1598_._336_._peg_._576, 1598_._336_._peg_._1459, 1598_._336_._peg_._2255